One subsystem of SRR9274844.asm1 (Gibbons-Lab/2021_microbiome_course_data), a genome-scale metabolic model of an organism or community that the file does not name: 25 reactions and 69 genes.
The model file names no subsystems; reactions are grouped by the subsystem or pathway that their identifiers have in BiGG, VMH, KEGG or MetaCyc, so a group may be only a fragment of its pathway.

reaction | equation | compartment | EC | gene rule | PMID
AADb | Acetate + ATP <-> Acetyl-adenylate + Diphosphate | cytosol | - | k141_116_134 or k141_960_7 | -
AADa | Acetyl-adenylate + CoA <-> Acetyl-CoA + AMP | cytosol | - | k141_116_134 or k141_960_7 | -
Acetaldehyde dehydrogenase (acetylating) | Acetaldehyde + CoA + NAD+ <-> Acetyl-CoA + H+ + NADH | cytosol | 1.2.1.10 | k141_1017_139 or k141_127_14 or k141_1334_23 or k141_661_5 or k141_927_19 or k141_958_77 | -
Phosphotransacetylase | Acetyl-CoA + Phosphate <-> Acetyl phosphate + CoA | cytosol | 2.3.1.8 | k141_107_60 or k141_1099_61 or k141_1177_5 or k141_1334_26 or k141_525_76 or k141_93_5 | -
Acetate kinase | Acetate + ATP <-> Acetyl phosphate + ADP | cytosol | 2.7.2.1, 2.7.2.15 | k141_1037_20 or k141_1077_9 or k141_1099_62 or k141_1696_59 or k141_1_10 or k141_93_4 | -
Succinyl-CoA:acetate CoA transferase | Acetate + Succinyl-CoA <-> Acetyl-CoA + Succinate | cytosol | 2.8.3.18 | k141_190_13 | -
2-alpha-Hydroxyethylthiamine diphosphate lipoamide | Hydroxy ethyl Thiamin diphosphate + Lipoamide <-> S-Acetyldihydrolipoamide + Thiamine diphosphate | cytosol | - | k141_1784_23 | -
Acetyl-CoA synthetase | Acetate + ATP + CoA -> Acetyl-CoA + AMP + Diphosphate | cytosol | 6.2.1.1 | k141_116_134 or k141_960_7 | -
Alcohol dehydrogenase (L-lactaldehyde) | L-Lactaldehyde + NAD+ <-> H+ + Methylglyoxal + NADH | cytosol | 1.1.1.21, 1.1.1.6, 1.1.1.78 | k141_1738_1 or k141_1770_28 | -
MLG | Reduced glutathione + H+ + Methylglyoxal -> S-lactoyl-glutathione | cytosol | - | k141_1239_19 | -
SLGH | H2O + S-lactoyl-glutathione -> Reduced glutathione + 2 H+ + D-Lactate | cytosol | - | k141_303_54 | -
D-Lactaldehyde NAD+ oxidoreductase (glutathione-formylating) | Reduced glutathione + D-Lactaldehyde + NAD+ <-> H+ + (R)-S-Lactoylglutathione + NADH | cytosol | - | k141_1738_1 | -
D-lactate dehydrogenase | D-Lactate + NAD+ <-> H+ + NADH + Pyruvate | cytosol | 1.1.1.28 | k141_1635_99 or k141_1721_41 or k141_244_4 or k141_518_7 | -
Pyruvate formate lyase | CoA + Pyruvate -> Acetyl-CoA + Formate | cytosol | 2.3.1.54 | k141_1077_15 or k141_107_47 or k141_1380_60 or k141_571_9 or (k141_1037_19 and k141_120_8) or (k141_1077_15 and k141_1077_16) or (k141_107_47 and k141_107_48) or (k141_120_7 and k141_120_8) or (k141_120_8 and k141_1380_60) or (k141_1684_22 and k141_1684_23) or (k141_571_10 and k141_678_56) or (k141_678_56 and k141_678_57) or (k141_120_7 and k141_120_8 and k141_1380_60) | -
Pyruvate flavodoxin oxidoreductase | CoA + Flavodoxin (oxidized) - obsolete + H+ + Pyruvate -> Acetyl-CoA + CO2 + Flavodoxin (reduced) - obsolete | cytosol | 1.2.7.-, 1.2.7.1 | (k141_1762_10 and k141_244_7) or (k141_240_20 and k141_244_7) | -
Lactate racemase | L-Lactate <-> D-Lactate | cytosol | 5.1.2.1 | k141_303_56 | -
PANO | H2O + Methylglyoxal + NAD+ -> 2 H+ + NADH + Pyruvate | cytosol | - | k141_314_48 | -
Aldose reductase (acetol) | Acetol cytosol + H+ + NADPH -> (S)-Propane-1,2-diol + NADP+ | cytosol | - | k141_1077_3 or k141_482_2 | -
(S)-Malate:(acceptor) oxidoreductase | FAD + L-Malate -> FADH2 + Oxaloacetate | cytosol | 1.1.5.4 | k141_248_20 | -
Oxaloacetate decarboxylase | H+ + Oxaloacetate -> CO2 + Pyruvate | cytosol | 1.1.1.38, 1.1.1.40, 4.1.1.3 | k141_1470_16 or k141_1696_60 or k141_958_108 or (k141_1470_16 and k141_966_292) | -
Oxaloacetate decarboxylase sodium pump | H+ [cytosol] + 2 Sodium [cytosol] + Oxaloacetate [cytosol] -> CO2 [cytosol] + 2 Sodium [periplasm] + Pyruvate [cytosol] | several | - | k141_1470_16 | -
L LACD | 2 Ferricytochrome c C42H52FeN8O6S2 + L-Lactate -> 2 Ferrocytochrome c C42H53FeN8O6S2 + Pyruvate | cytosol | - | k141_565_5 | -
Sodium transport out via ABC system | ATP [cytosol] + H2O [cytosol] + Sodium [cytosol] -> ADP [cytosol] + H+ [cytosol] + Sodium [extracellular space] + Phosphate [cytosol] | several | 3.6.3.15, 3.6.3.7 | k141_1017_18 or (k141_587_27 and k141_66_3 and k141_66_4) | -
Alcohol dehydrogenase  reverse rxn  acetaldehyde   ethanol | Acetaldehyde + H+ + NADH <-> Ethanol + NAD+ | cytosol | 1.1.1.1, 1.1.1.71 | k141_1116_13 or k141_1735_8 or k141_1738_1 or k141_305_1 or k141_401_8 or k141_581_12 or k141_944_7 | -
Alcohol dehydrogenase (ethanol) | Ethanol + NAD+ <-> Acetaldehyde + H+ + NADH | cytosol | 1.1.1.1, 1.1.1.71 | k141_1017_139 or k141_1077_3 or k141_127_14 or k141_1334_21 or k141_1735_8 or k141_1738_1 or k141_1906_82 or k141_401_8 or k141_927_19 or k141_958_77 | -

Genes: k141_116_134, k141_960_7, k141_1017_139, k141_127_14, k141_1334_23, k141_661_5, k141_927_19, k141_958_77, k141_1037_20, k141_1077_9, k141_1099_62, k141_1696_59, k141_1_10, k141_93_4, k141_1784_23, k141_1738_1, k141_1770_28, k141_1116_13, k141_1735_8, k141_305_1, k141_401_8, k141_581_12, k141_944_7, k141_1077_3, k141_1334_21, k141_1906_82, k141_482_2, k141_248_20, k141_1635_99, k141_1721_41, k141_244_4, k141_518_7, k141_565_5, k141_303_56, k141_1239_19, k141_1017_18, k141_587_27, k141_66_3, k141_66_4, k141_1470_16, k141_1696_60, k141_958_108, k141_966_292, k141_314_48, k141_1077_15, k141_107_47, k141_1380_60, k141_571_9, k141_1037_19, k141_120_8, k141_1077_16, k141_107_48, k141_120_7, k141_1684_22, k141_1684_23, k141_571_10, k141_678_56, k141_678_57, k141_1762_10, k141_244_7, k141_240_20, k141_107_60, k141_1099_61, k141_1177_5, k141_1334_26, k141_525_76, k141_93_5, k141_303_54, k141_190_13

Subsystem: Pyruvate metabolism